Cell Wall/Membrane/Envelope Metabolism in an organism or community that the file does not name
Subsystem of SRR9206088.asm1 (Gibbons-Lab/2021_microbiome_course_data), a genome-scale metabolic model of an organism or community that the file does not name. It holds 3 reactions and 3 genes.
The model file names no subsystems; reactions are grouped by the subsystem or pathway that their identifiers have in BiGG, VMH, KEGG or MetaCyc, so a group may be only a fragment of its pathway.

1. Myo-inositol 1-phosphatase (MI1PP_1)
   H2O + 1D-myo-Inositol 1-phosphate -> Myo-Inositol + Phosphate  (cytosol)
   Genes: k141_8_34

2. UDP-N-acetylglucosamine 1-carboxyvinyltransferase (UAGCVT_1)
   Phosphoenolpyruvate + UDP-N-acetyl-D-glucosamine -> Phosphate + UDP-N-acetyl-3-O-(1-carboxyvinyl)-D-glucosamine  (cytosol)
   Genes: k141_22_99

3. UDP-N-acetylglucosamine-N-acetylmuramyl-(pentapeptide)pyrophosphoryl-undecaprenol N-acetylglucosamine transferase (UAGPT2_1)
   Undecaprenyl-diphospho-N-acetylmuramoyl-L-alanyl-gamma-D-glutamyl-L-lysyl-D-alanyl-D-alanine + UDP-N-acetyl-D-glucosamine <-> Undecaprenyl-diphospho-N-acetylmuramoyl-(N-acetylglucosamine)-L-alanyl-gamma-D-glutamyl-L-lysyl-D-alanyl-D-alanine + UDP + H+  (cytosol)
   Genes: k141_55_287

Genes: k141_8_34, k141_22_99, k141_55_287